AGORA2 Lachnobacterium bovis DSM 14045: Folate metabolism
Organism: Lachnobacterium bovis DSM 14045
17 reactions and 10 genes.
Reactions are grouped by the subsystem they have in other AGORA2 strains.

1. 4-amino-4-deoxychorismate synthase (ADCS), EC 2.6.1.85
   chorismate + L-glutamine -> 4-amino-4-deoxychorismate + L-glutamate  (cytoplasm)
   Genes: BLV79_RS03535

2. dihydrofolate synthase (DHFS), EC 6.3.2.12
   ATP + Dihydropteroate + L-glutamate -> ADP + 7,8-Dihydrofolate + H+ + phosphate  (cytoplasm)
   Genes: BLV79_RS09605 and BLV79_RS09605

3. dihydrofolate reductase (DHFOR2), EC 1.5.1.3
   7,8-Dihydrofolate + NADP+ <-> Folate + NADPH  (cytoplasm)
   Genes: BLV79_RS07165

4. Dihydrofolate Reductase (DHFR), EC 1.5.1.3
   7,8-Dihydrofolate + H+ + NADPH <-> NADP+ + 5,6,7,8-Tetrahydrofolate  (cytoplasm)
   Genes: BLV79_RS07165

5. TetrahydrofolateL-glutamate gamma-ligase (ADP-forming) (FPGS_tm), EC 6.3.2.17
   ATP + L-glutamate + 5,6,7,8-Tetrahydrofolate -> ADP + H+ + phosphate + Tetrahydrofolyl-[Glu](2)  (cytoplasm)
   Genes: BLV79_RS09605 and BLV79_RS09605

6. Formate-Tetrahydrofolate Ligase (FTHFL), EC 6.3.2.17
   ATP + Formate + 5,6,7,8-Tetrahydrofolate -> 10-Formyltetrahydrofolate + ADP + phosphate  (cytoplasm)
   Genes: BLV79_RS00965

7. Folylpolyglutamate Synthetase (10Fthf) (FPGS7), EC 6.3.2.17
   10-Formyltetrahydrofolate + ATP + 4 L-glutamate -> 10-formyltetrahydrofolate-[Glu](5) + ADP + 3 H2O + H+ + phosphate  (cytoplasm)
   Genes: BLV79_RS09605 and BLV79_RS09605

8. Methenyltetrahydrofolate Cyclohydrolase (MTHFC), EC 3.5.4.9
   H2O + 5,10-Methenyltetrahydrofolate <-> 10-Formyltetrahydrofolate + H+  (cytoplasm)
   Genes: BLV79_RS00965 or (BLV79_RS00960 and BLV79_RS00960)

9. alkaline phosphatase (Dihydroneopterin) (AKP1), EC 3.1.3.1
   7,8-dihydroneopterin 3-triphosphate(4-) + 3 H2O -> Dihydroneopterin + 2 H+ + 3 phosphate  (cytoplasm)
   Genes: BLV79_RS09660

10. Meso-diaminopimelate D-dehydrogenase (DAPMDH), EC 1.4.1.16
   meso-2,6-Diaminoheptanedioate + H2O + NADP+ <-> H+ + L-2-Amino-6-oxopimelate + NADPH + Ammonium  (cytoplasm)
   Genes: BLV79_RS01130

11. 5-Formethyltetrahydrofolate Cyclo-Ligase (FTHFCL), EC 6.3.3.2
   5-formyltetrahydrofolate(2-) + ATP -> ADP + 5,10-Methenyltetrahydrofolate + phosphate  (cytoplasm)
   Genes: BLV79_RS01570

12. Methylenetetrahydrofolate Dehydrogenase (NADP) (MTHFD), EC 1.5.1.5
   5,10-Methylenetetrahydrofolate + NADP+ <-> 5,10-Methenyltetrahydrofolate + NADPH  (cytoplasm)
   Genes: BLV79_RS00960 and BLV79_RS00960

13. methylenetetrahydrofolate reductase NADPH2 (METFR), EC 1.5.1.20
   5-Methyltetrahydrofolate + NADP+ <-> 2 H+ + 5,10-Methylenetetrahydrofolate + NADPH  (cytoplasm)
   Genes: BLV79_RS02675

14. GTP 7, 8-8, 9-Dihydrolase (r0120), EC 3.5.4.16
   GTP + H2O -> Formamidopyrimidine nucleoside triphosphate  (cytoplasm)
   Genes: BLV79_RS10360

15. Formamidopyrimidine Nucleoside Triphosphate 7, 8-8, 9-Dihydrolase (r0775), EC 3.5.4.16
   Formamidopyrimidine nucleoside triphosphate + H2O -> 2,5-Diaminopyrimidine nucleoside triphosphate + Formate + H+  (cytoplasm)
   Genes: BLV79_RS10360

16. GTP 7, 8-8, 9-Dihydrolase (r0777), EC 3.5.4.16
   2,5-Diaminopyrimidine nucleoside triphosphate -> 2,5-Diamino-6-(5-triphosphoryl-3,4-trihydroxy-2-oxopentyl)- amino-4-oxopyrimidine  (cytoplasm)
   Genes: BLV79_RS10360

17. 2-Amino-4-Hydroxy-6- (Erythro-1, 2, 3-Trihydroxypropyl) Dihydropteridine Triphosphate 7, 8-8, 9-Dihydrolase (r0708), EC 3.5.4.16
   7,8-dihydroneopterin 3-triphosphate(4-) + H2O -> 2,5-Diamino-6-(5-triphosphoryl-3,4-trihydroxy-2-oxopentyl)- amino-4-oxopyrimidine  (cytoplasm)
   Genes: BLV79_RS10360

Genes: BLV79_RS03535, BLV79_RS09660, BLV79_RS01130, BLV79_RS07165, BLV79_RS09605, BLV79_RS01570, BLV79_RS00965, BLV79_RS02675, BLV79_RS00960, BLV79_RS10360